Peptidoglycan biosynthesis in Ehrlichia ruminantium str. Gardel
Subsystem of Ehrlichia ruminantium str. Gardel (ModelSEED/ProjectNotebooks), a genome-scale metabolic model of Ehrlichia ruminantium str. Gardel. It holds 4 reactions and 2 genes.
The model file names no subsystems; reactions are grouped by the subsystem or pathway that their identifiers have in BiGG, VMH, KEGG or MetaCyc, so a group may be only a fragment of its pathway.

1. Undecaprenyl-diphosphate phosphohydrolase (rxn03901), EC 3.6.1.27
   Bactoprenyl diphosphate + H2O → H+ + Undecaprenylphosphate + Phosphate  (cytosol)
   Genes: INITIAL

2. UDPMurAc(oyl-L-Ala-D-gamma-Glu-L-Lys-D-Ala-D-Ala):undecaprenyl- (rxn03904), EC 2.7.8.13
   UDP-N-acetylmuramoyl-L-alanyl-D-glutamyl-6-carboxy-L-lysyl-D-alanyl- D-alanine + Undecaprenylphosphate ⇌ UMP + Undecaprenyl-diphospho-N-acetylmuramoyl-L-alanyl-D-glutamyl-meso-2-6-diaminopimeloyl-D-alanyl-D-alanine  (cytosol)
   Genes: INITIAL

3. UDP-N-acetylglucosamine-N-acetylmuramyl-(pentapeptide)pyrophosphoryl-undecaprenol N-acetylglucosamine transferase (rxn03408), EC 2.4.1.227
   UDP-N-acetylglucosamine + Undecaprenyl-diphospho-N-acetylmuramoyl-L-alanyl-D-glutamyl-meso-2-6-diaminopimeloyl-D-alanyl-D-alanine ⇌ UDP + Undecaprenyl-diphospho-N-acetylmuramoyl--N-acetylglucosamine-L-ala-D-glu-meso-2-6-diaminopimeloyl-D-ala-D-ala  (cytosol)
   Genes: INITIAL

4. Undecaprenyl-diphospho-N-acetylmuramoyl-(N-acetylglucosamine)- (rxn03407), EC 6.3.5.-
   ATP + Undecaprenyl-diphospho-N-acetylmuramoyl-(N-acetylglucosamine)-L-alanyl-gamma-D-glutamyl-L-lysyl-D-alanyl-D-alanine + NH3 → ADP + Undecaprenyl-diphospho-N-acetylmuramoyl-(N-acetylglucosamine)-L-alanyl-D-isoglutaminyl-L-lysyl-D-alanyl-D-alanine + H+ + Phosphate  (cytosol)
   Genes: peg_135

Genes: INITIAL, peg_135